Ecoli_iJR904.glc.l3.old (SystemsBioinformatics/cbmpy): Nucleotide Salvage Pathway
Organism: Escherichia coli str. K-12 substr. MG1655
86 reactions and 37 genes.

- Reduced thioredoxin + UDP -> dUDP + H2O + Oxidized thioredoxin in the cytosol. ribonucleoside-diphosphate reductase (UDP) (EC 1.17.4.1), encoded by nrdA and nrdB.
- ATP + dUDP <-> ADP + dUTP in the cytosol. nucleoside-diphosphate kinase (ATP:dUDP) (EC 2.7.4.6), encoded by ndk.
- dUTP + H2O -> dUMP + H+ + Diphosphate in the cytosol. dUTP diphosphatase (EC 3.6.1.23), encoded by dut.
- dUMP + H2O -> Deoxyuridine + Phosphate in the cytosol. _5'-nucleotidase (dUMP) (EC 3.1.3.5), encoded by ushA.
- Deoxyuridine + Phosphate <-> 2-Deoxy-D-ribose 1-phosphate + Uracil in the cytosol. deoxyuridine phosphorylase (EC 2.4.2.1, 2.4.2.2, 2.4.2.3), encoded by (deoA) or (deoD).
- Deoxyguanosine + Phosphate <-> 2-Deoxy-D-ribose 1-phosphate + Guanine in the cytosol. purine-nucleoside phosphorylase (Deoxyguanosine) (EC 2.4.2.1), encoded by (xapA) or (deoD).
- Deoxyinosine + Phosphate <-> 2-Deoxy-D-ribose 1-phosphate + Hypoxanthine in the cytosol. purine-nucleoside phosphorylase (Deoxyinosine) (EC 2.4.2.1), encoded by (xapA) or (deoD).
- Deoxyadenosine + Phosphate <-> 2-Deoxy-D-ribose 1-phosphate + Adenine in the cytosol. purine-nucleoside phosphorylase (Deoxyadenosine) (EC 2.4.2.1), encoded by (xapA) or (deoD).
- Phosphate + Thymidine <-> 2-Deoxy-D-ribose 1-phosphate + Thymine in the cytosol. thymidine phosphorylase (EC 2.4.2.4), encoded by deoA.
- Adenosine + Phosphate <-> Adenine + alpha-D-Ribose 1-phosphate in the cytosol. purine-nucleoside phosphorylase (Adenosine) (EC 2.4.2.1), encoded by (xapA) or (deoD).
- Adenine + H+ + H2O -> Hypoxanthine + Ammonium in the cytosol. adenine deaminase (EC 3.5.4.2), encoded by adeD. reaction also occures spontaneously - oxidative deaminination (MKA)
- Inosine + Phosphate <-> Hypoxanthine + alpha-D-Ribose 1-phosphate in the cytosol. purine-nucleoside phosphorylase (Inosine) (EC 2.4.2.1), encoded by (xapA) or (deoD).
- Hypoxanthine + 5-Phospho-alpha-D-ribose 1-diphosphate -> IMP + Diphosphate in the cytosol. hypoxanthine phosphoribosyltransferase (Hypoxanthine) (EC 2.4.2.8), encoded by (gpt) or (hpt).
- H2O + IMP -> Inosine + Phosphate in the cytosol. _5'-nucleotidase (IMP) (EC 3.1.3.5), encoded by ushA.
- ATP + Inosine -> ADP + H+ + IMP in the cytosol. insosine kinase (EC 2.7.1.73), encoded by gsk.
- Phosphate + Xanthosine <-> alpha-D-Ribose 1-phosphate + Xanthine in the cytosol. purine-nucleoside phosphorylase (Xanthosine) (EC 2.4.2.1), encoded by (xapA) or (deoD).
- Guanosine + Phosphate <-> Guanine + alpha-D-Ribose 1-phosphate in the cytosol. purine-nucleoside phosphorylase (Guanosine) (EC 2.4.2.1), encoded by (xapA) or (deoD).
- Guanine + 5-Phospho-alpha-D-ribose 1-diphosphate -> GMP + Diphosphate in the cytosol. guanine phosphoribosyltransferase (EC 2.4.2.8), encoded by (gpt) or (hpt).
- GMP + H2O -> Guanosine + Phosphate in the cytosol. _5'-nucleotidase (GMP) (EC 3.1.3.5), encoded by ushA.
- ATP + Guanosine -> ADP + GMP + H+ in the cytosol. guanosine kinase (EC 2.7.1.73), encoded by gsk.
- ATP + GMP <-> ADP + GDP in the cytosol. guanylate kinase (GMP:ATP) (EC 2.7.4.8), encoded by gmk.
- Guanine + H+ + H2O -> Ammonium + Xanthine in the cytosol. guanine deaminase (EC 3.5.4.3), encoded by guaD.
- 5-Phospho-alpha-D-ribose 1-diphosphate + Xanthine -> Diphosphate + Xanthosine 5'-phosphate in the cytosol. xanthine phosphoribosyltransferase (EC 2.4.2.22), encoded by gpt.
- H2O + Xanthosine 5'-phosphate -> Phosphate + Xanthosine in the cytosol. _5'-nucleotidase (XMP) (EC 3.1.3.5), encoded by ushA.
- Phosphate + Uridine <-> alpha-D-Ribose 1-phosphate + Uracil in the cytosol. pyrimidine-nucleoside phosphorylase (uracil) (EC 2.4.2.2), encoded by udp.
- 5-Phospho-alpha-D-ribose 1-diphosphate + Uracil -> Diphosphate + UMP in the cytosol. uracil phosphoribosyltransferase (EC 2.4.2.9), encoded by upp.
- H2O + UMP -> Phosphate + Uridine in the cytosol. _5'-nucleotidase (UMP) (EC 3.1.3.5), encoded by ushA.
- GTP + Uridine -> GDP + H+ + UMP in the cytosol. uridine kinase (GTP:Uridine) (EC 2.7.1.48), encoded by udk.
- ATP + UMP <-> ADP + UDP in the cytosol. UMP kinase (EC 2.7.4.14), encoded by (pyrH) or (cmk).
- Adenine + 5-Phospho-alpha-D-ribose 1-diphosphate -> AMP + Diphosphate in the cytosol. adenine phosphoribosyltransferase (EC 2.4.2.7), encoded by apt.
- ATP + Deoxyuridine -> ADP + dUMP + H+ in the cytosol. deoxyuridine kinase (ATP:Deoxyuridine) (EC 2.7.1.145, 2.7.1.21), encoded by tdk.
- dUMP + 5,10-Methylenetetrahydrofolate -> 7,8-Dihydrofolate + dTMP in the cytosol. thymidylate synthase (EC 2.1.1.45), encoded by thyA.
- dTMP + H2O -> Phosphate + Thymidine in the cytosol. _5'-nucleotidase (dTMP) (EC 3.1.3.5), encoded by ushA.
- ATP + Thymidine -> ADP + dTMP + H+ in the cytosol. thymidine kinase (ATP:thymidine) (EC 2.7.1.21), encoded by tdk.
- ATP + dTMP <-> ADP + dTDP in the cytosol. dTMP kinase (EC 2.7.4.9), encoded by tmk.
- ATP + dTDP <-> ADP + dTTP in the cytosol. nucleoside-diphosphate kinase (ATP:dTDP) (EC 2.7.4.6), encoded by ndk.
- dTTP + H2O -> dTMP + H+ + Diphosphate in the cytosol. Nucleoside triphosphate pyrophosphorylase (dttp) (EC 3.6.1.19, 3.6.1.9), encoded by mazG.
- ATP + dUMP <-> ADP + dUDP in the cytosol. uridylate kinase (dUMP) (EC 2.7.4.13, 2.7.4.4, 2.7.4.9), encoded by pyrH.
- ATP + UDP <-> ADP + UTP in the cytosol. nucleoside-diphosphate kinase (ATP:UDP) (EC 2.7.4.6), encoded by ndk.
- H2O + UTP -> H+ + Diphosphate + UMP in the cytosol. Nucleoside triphosphate pyrophosphorylase (utp) (EC 3.6.1.8, 3.6.1.9), encoded by mazG.
- Reduced thioredoxin + UTP -> dUTP + H2O + Oxidized thioredoxin in the cytosol. ribonucleoside-triphosphate reductase (UTP) (EC 1.17.4.2), encoded by nrdD.
- ATP + GDP <-> ADP + GTP in the cytosol. nucleoside-diphosphate kinase (ATP:GDP) (EC 2.7.4.6), encoded by ndk.
- AMP + H2O -> Adenine + alpha-D-Ribose 5-phosphate in the cytosol. AMP nucleosidase (EC 3.2.2.4), encoded by amn.
- GTP + Reduced thioredoxin -> dGTP + H2O + Oxidized thioredoxin in the cytosol. ribonucleoside-triphosphate reductase (GTP) (EC 1.17.4.2), encoded by nrdD.
- ATP + dGDP <-> ADP + dGTP in the cytosol. nucleoside-diphosphate kinase (ATP:dGDP) (EC 2.7.4.6), encoded by ndk.
- dGTP + H2O -> dGMP + H+ + Diphosphate in the cytosol. Nucleoside triphosphate pyrophosphorylase (dgtp) (EC 3.6.1.-, 3.6.1.19, 3.6.1.9), encoded by (mutT) or (mazG).
- ATP + dGMP <-> ADP + dGDP in the cytosol. deoxyguanylate kinase (dGMP:ATP) (EC 2.7.4.8), encoded by gmk.
- dGMP + H2O -> Deoxyguanosine + Phosphate in the cytosol. _5'-nucleotidase (dGMP) (EC 3.1.3.5), encoded by ushA.
- dGTP + H2O -> Deoxyguanosine + Inorganic triphosphate in the cytosol. Nucleoside triphosphate tripolyhydrolase (EC 3.1.5.1), encoded by dgt.
- ATP -> cAMP + Diphosphate in the cytosol. adenylate cyclase (EC 4.6.1.1), encoded by cyaA.
- ADP + Reduced thioredoxin -> dADP + H2O + Oxidized thioredoxin in the cytosol. ribonucleoside-diphosphate reductase (ADP) (EC 1.17.4.1), encoded by nrdA and nrdB.
- ATP + dADP <-> ADP + dATP in the cytosol. nucleoside-diphosphate kinase (ATP:dADP) (EC 2.7.4.6), encoded by ndk.
- dATP + H2O -> dAMP + H+ + Diphosphate in the cytosol. Nucleoside triphosphate pyrophosphorylase (datp) (EC 3.6.1.19, 3.6.1.9), encoded by mazG.
- dAMP + H2O -> Deoxyadenosine + Phosphate in the cytosol. _5'-nucleotidase (dAMP) (EC 3.1.3.5), encoded by ushA.
- Deoxyadenosine + H+ + H2O -> Deoxyinosine + Ammonium in the cytosol. Deoxyadenosine deaminase (EC 3.5.4.4), encoded by add.
- ATP + dAMP <-> ADP + dADP in the cytosol. deoxyadenylate kinase (EC 2.7.4.11), encoded by adk.
- GTP + H2O -> Guanosine + Inorganic triphosphate in the cytosol. Nucleoside triphosphate tripolyhydrolase (EC 3.1.5.1), encoded by dgt.
- P1,P4-Bis(5'-guanosyl) tetraphosphate + H2O -> 2 GDP + 2 H+ in the cytosol. Gp4G hydrolase, encoded by apaH.
- ATP + Reduced thioredoxin -> dATP + H2O + Oxidized thioredoxin in the cytosol. ribonucleoside-triphosphate reductase (ATP) (EC 1.17.4.2), encoded by nrdD.
- ATP + H2O -> AMP + H+ + Diphosphate in the cytosol. Nucleoside triphosphate pyrophosphorylase (atp) (EC 3.6.1.8, 3.6.1.9), encoded by mazG.
- GTP + H2O -> GMP + H+ + Diphosphate in the cytosol. Nucleoside triphosphate pyrophosphorylase (gtp) (EC 3.6.1.-, 3.6.1.8, 3.6.1.9), encoded by (mazG) or (mutT).
- ATP + CMP <-> ADP + CDP in the cytosol. cytidylate kinase (CMP) (EC 2.7.4.14), encoded by cmk.
- ATP + CDP <-> ADP + CTP in the cytosol. nucleoside-diphosphate kinase (ATP:CDP) (EC 2.7.4.6), encoded by ndk.
- CTP + Reduced thioredoxin -> dCTP + H2O + Oxidized thioredoxin in the cytosol. ribonucleoside-triphosphate reductase (CTP) (EC 1.17.4.2), encoded by nrdD.
- dCTP + H+ + H2O -> dUTP + Ammonium in the cytosol. dCTP deaminase (EC 3.5.4.13), encoded by dcd.
- ATP + dCDP <-> ADP + dCTP in the cytosol. nucleoside-diphosphate kinase (ATP:dCDP) (EC 2.7.4.6), encoded by ndk.
- dCTP + H2O -> dCMP + H+ + Diphosphate in the cytosol. Nucleoside triphosphate pyrophosphorylase (dctp) (EC 3.6.1.12, 3.6.1.65, 3.6.1.9), encoded by mazG.
- dCMP + H2O -> Deoxycytidine + Phosphate in the cytosol. _5'-nucleotidase (dCMP) (EC 3.1.3.5), encoded by ushA.
- Deoxycytidine + H+ + H2O -> Deoxyuridine + Ammonium in the cytosol. deoxycytidine deaminase (EC 3.5.4.14), encoded by cdd.
- ATP + dCMP <-> ADP + dCDP in the cytosol. cytidylate kinase (dCMP) (EC 2.7.4.14), encoded by cmk.
- CTP + H2O -> CMP + H+ + Diphosphate in the cytosol. Nucleoside triphosphate pyrophosphorylase (ctp) (EC 3.6.1.65, 3.6.1.8, 3.6.1.9), encoded by mazG.
- CDP + Reduced thioredoxin -> dCDP + H2O + Oxidized thioredoxin in the cytosol. ribonucleoside-diphosphate reductase (CDP) (EC 1.17.4.1), encoded by (nrdA and nrdB) or (nrdE and nrdF).
- CMP + H2O -> Cytosine + alpha-D-Ribose 5-phosphate in the cytosol. CMP nucleosidase (EC 3.2.2.10), no gene assigned.
- Cytosine + H+ + H2O -> Ammonium + Uracil in the cytosol. Cytosine deaminase (EC 3.5.4.1), encoded by codA.
- CMP + H2O -> Cytidine + Phosphate in the cytosol. _5'-nucleotidase (CMP) (EC 3.1.3.5), encoded by ushA.
- Cytidine + GTP -> CMP + GDP + H+ in the cytosol. cytidine kinase (GTP) (EC 2.7.1.213, 2.7.1.48), encoded by udk.
- Cytidine + H+ + H2O -> Ammonium + Uridine in the cytosol. cytidine deaminase (EC 3.5.4.5), encoded by cdd.
- AMP + H2O -> Adenosine + Phosphate in the cytosol. _5'-nucleotidase (AMP) (EC 3.1.3.5), encoded by ushA.
- Adenosine + ATP -> ADP + AMP + H+ in the cytosol. adenosine kinase (EC 2.7.1.20), encoded by adk.
- Adenosine + H+ + H2O -> Inosine + Ammonium in the cytosol. Adenosine deaminase (EC 3.5.4.4), encoded by add.
- P1,P5-Bis(5'-adenosyl) pentaphosphate + H2O -> ADP + ATP + 2 H+ in the cytosol. Ap5A hydrolase (EC 3.6.1.61), encoded by apaH.
- P1,P4-Bis(5'-adenosyl) tetraphosphate + H2O -> 2 ADP + 2 H+ in the cytosol. Ap4A hydrolase (EC 3.6.1.41), encoded by apaH.
- AMP + ATP <-> 2 ADP in the cytosol. adenylate kinase (EC 2.7.4.3), encoded by adk.
- GDP + Reduced thioredoxin -> dGDP + H2O + Oxidized thioredoxin in the cytosol. ribonucleoside-diphosphate reductase (GDP) (EC 1.17.4.1), encoded by nrdA and nrdB.
- AMP + GTP <-> ADP + GDP in the cytosol. adentylate kinase (GTP) (EC 2.7.4.10, 2.7.4.4), encoded by adk.
- AMP + ITP <-> ADP + IDP in the cytosol. adentylate kinase (ITP), encoded by adk.